One subsystem of Path2Models BMID000000140891, a genome-scale metabolic model of Akkermansia muciniphila (strain ATCC BAA-835): 5 reactions and 4 genes.
The model assigns no subsystems; reactions are grouped by the KEGG pathway of their KEGG reaction, so a group may be only a fragment of its pathway. Arrows are two-way because the pipeline did not curate directions.

1. N6-(L-1,3-Dicarboxypropyl)-L-lysine:NAD+ oxidoreductase (L-lysine-forming), EC 1.5.1.7
   H2O + L-saccharopine + NAD(+) <-> H(+) + NADH(2-) + 2-oxoglutarate + L-lysinium(1+)  (intracellular)
   Genes: Amuc_0148
   KEGG R00715

2. N6-(L-1,3-Dicarboxypropyl)-L-lysine:NADP+ oxidoreductase (L-lysine-forming), EC 1.5.1.7, 1.5.1.8
   H2O + L-saccharopine + NADP(+) <-> H(+) + 2-oxoglutarate + NADPH + L-lysinium(1+)  (intracellular)
   Genes: Amuc_0148
   KEGG R00716

3. N6-(L-1,3-Dicarboxypropyl)-L-lysine:NAD+ oxidoreductase, EC 1.5.1.9
   H2O + L-saccharopine + NAD(+) <-> H(+) + NADH(2-) + allysine zwitterion + L-glutamate  (intracellular)
   Genes: MetaCyc_GHZ7_157_MONOMER
   KEGG R02313

4. 2-Oxoadipate:lipoamde 2-oxidoreductase(decarboxylating and acceptor-succinylating), EC 1.2.4.2
   2 H(+) + 2-oxoadipate(2-) + Enzyme N6-(lipoyl)lysine <-> CO(2) + [Dihydrolipoyllysine-residue succinyltransferase] S-glutaryldihydrolipoyllysine  (intracellular)
   Genes: Amuc_1693
   KEGG R01940

5. Glutaryl-CoA:dihydrolipoamide S-succinyltransferase, EC 2.3.1.61
   dihydrolipoylprotein + glutaryl-CoA(5-) <-> CoA + [Dihydrolipoyllysine-residue succinyltransferase] S-glutaryldihydrolipoyllysine  (intracellular)
   Genes: Amuc_1692
   KEGG R02571

Subsystem: Lysine degradation